Cysteine and methionine metabolism in Neisseria mucosa
Subsystem of 488.146 (emmamglass/PATHGENN), a genome-scale metabolic model of Neisseria mucosa. It holds 25 reactions and 29 genes.
The model file names no subsystems; reactions are grouped by the subsystem or pathway that their identifiers have in BiGG, VMH, KEGG or MetaCyc, so a group may be only a fragment of its pathway.
The model names genes by KEGG entries, such as nmp:NMBB_0907. These are probably homologs, not this organism's own genes.

reaction | equation | compartment | EC | gene rule | PMID
L-Cystine L-Cysteine-Lyase (Deaminating) | L-Cystine + H2O <=> Thiocysteine + NH3 + Pyruvate | cytosol | 4.4.1.1, 4.4.1.8 | nmp:NMBB_0907 | -
Beta-cystathionase | (2R)-2-azaniumyl-4-{[(2R)-2-azaniumyl-2-carboxylatoethyl]sulfanyl}butanoate + H2O => Homocysteine + NH3 + Pyruvate | cytosol | 4.4.1.8 | nmp:NMBB_0907 | -
5-Methyltetrahydrofolate:L-homocysteine S-methyltransferase | Homocysteine + 5-Methyltetrahydrofolate <=> L-Methionine + Tetrahydrofolate | cytosol | 2.1.1.13 | daa:AKL17_2636 | -
2-keto-4-methylthiobutyrate transamination | 4-methylthio 2-oxobutyrate + L-Glutamate <=> 2-Oxoglutarate + L-Methionine | cytosol | 2.6.1.5, 2.6.1.57 | nfv:FAH67_06560 | -
L-Cysteate:2-oxoglutarate aminotransferase | L-Cysteate + 2-Oxoglutarate <=> L-Glutamate + 3-Sulfopyruvate | cytosol | 2.6.1.1 | nmw:NMAA_0383 | -
3-Sulfino-L-Alanine:2-Oxoglutarate Aminotransferase | 3-Sulfinoalanine + 2-Oxoglutarate <=> 3-Sulfinopyruvate + L-Glutamate | cytosol | 2.6.1.1 | nmw:NMAA_0383 | -
CGT | Mercaptopyruvate + L-Glutamate <=> 2-Oxoglutarate + L-Cysteine | cytosol | 2.6.1.1, 2.6.1.3 | nmw:NMAA_0383 | -
L-Cysteine Hydrogen-Sulfide-Lyase (Deaminating; Pyruvate-Forming) | H2O + L-Cysteine => H2S + NH3 + Pyruvate + H+ | cytosol | 4.1.99.1, 4.4.1.1, 4.4.1.28 | nmp:NMBB_0907 | -
Cysteine Synthase | H2S + O-Acetyl-L-serine => Acetate + L-Cysteine | cytosol | 2.5.1.47, 2.5.1.65 | nfv:FAH67_00935 or pfla:Pflav_073950 | -
O-Acetyl-L-Homoserine:Hydrogen Sulfide S-(3-Amino-3-Carboxypropyl)Transferase | O-Acetyl-L-homoserine + H2S => Acetate + Homocysteine | cytosol | 2.5.1.49, 4.2.99.10 | nel:NELON_08385 | -
5-Methyltetrahydropteroyltriglutamate---Homocysteine S-Methyltransferase | Homocysteine + 5-Methyltetrahydropteroyltri-L-glutamate => L-Methionine + Tetrahydropteroyltri-L-glutamate | cytosol | 2.1.1.14 | nsf:FAH66_01075 | -
Methionine Adenosyltransferase | H2O + ATP + L-Methionine => Phosphate + PPi + S-Adenosyl-L-methionine + H+ | cytosol | 2.5.1.6 | nsf:FAH66_01025 | -
DNA (cytosine-5-)-methyltransferase | DNA cytosine + S-Adenosyl-L-methionine <=> DNA 5-methylcytosine + S-Adenosyl-homocysteine + H+ | cytosol | 2.1.1.37 | eac:EAL2_c04940 or nfv:FAH67_05695 or plh:VT85_23895 or azi:AzCIB_0130 or nbl:GJV52_07030 | -
S-Adenosyl-L-homocysteine homocysteinylribohydrolase | H2O + S-Adenosyl-homocysteine <=> S-Ribosylhomocysteine + Adenine | cytosol | 3.2.2.9 | nsf:FAH66_05520 | -
5'-methylthioadenosine nucleosidase | H2O + 5-Methylthioadenosine <=> 5-Methylthio-D-ribose + Adenine | cytosol | 3.2.2.16, 3.2.2.9 | nsf:FAH66_05520 | -
S-(5-deoxy-D-ribos-5-yl)-L-homocysteine homocysteine-lyase[(4S)-4,5-dihydroxypentan-2,3-dione-forming] | S-Ribosylhomocysteine => N-(3-Oxododecanoyl)homoserine lactone + Homocysteine | cytosol | 4.4.1.21 | nsf:FAH66_07545 | -
Adenosylmethionine Decarboxylase | S-Adenosyl-L-methionine + H+ => CO2 + S-Adenosylmethioninamine | cytosol | 4.1.1.50 | nfv:FAH67_01315 | -
Putrescine Aminopropyltransferase | Putrescine + S-Adenosylmethioninamine <=> 5-Methylthioadenosine + Spermidine + H+ | cytosol | 2.5.1.16 | nsf:FAH66_05405 or nfv:FAH67_02040 | -
S-Adenosylmethioninamine:Spermidine 3-Aminopropyltransferase | Spermine + H+ + 5-Methylthioadenosine <=> Spermidine + S-Adenosylmethioninamine | cytosol | 2.5.1.16, 2.5.1.22 | nsf:FAH66_05405 or nfv:FAH67_02040 | -
L-methionine:oxidized-thioredoxin S-oxidoreductase | H2O + L-Methionine + trdox <=> L-Methionine S-oxide + trdrd | cytosol | 1.8.4.13, 1.8.4.14 | amah:DLM_0754 | -
(R)-2-hydroxyacid:NAD+ oxidoreductase | (2R)-3-Sulfolactate + NAD <=> 3-Sulfopyruvate + NADH + H+ | cytosol | 1.1.1.272, 1.1.1.337 | nmj:NM96_05755 | -
Serine Acetyltransferase | L-Serine + Acetyl-CoA <=> CoA + O-Acetyl-L-serine | cytosol | 2.3.1.30 | wei:EQG49_06755 or nsf:FAH66_06400 or jaz:YQ44_19750 or meku:HUW50_07380 | -
Homoserine O-Succinyltransferase | Succinyl-CoA + L-Homoserine => O-Succinyl-L-homoserine + CoA | cytosol | 2.3.1.46 | teq:TEQUI_0452 or mcub:MCBB_1047 or nfv:FAH67_05145 | -
Acetyl-CoA:L-homoserine O-acetyltransferase | Acetyl-CoA + L-Homoserine => CoA + O-Acetyl-L-homoserine | cytosol | 2.3.1.31 | teq:TEQUI_0452 or mcub:MCBB_1047 or nfv:FAH67_05145 | -
L-Serine hydro-lyase (deaminating) | L-Serine <=> Dehydroalanine + H2O | cytosol | 4.3.1.17 | nsf:FAH66_00050 | -

Genes: nfv:FAH67_06560, nmp:NMBB_0907, eac:EAL2_c04940, nfv:FAH67_05695, plh:VT85_23895, azi:AzCIB_0130, nbl:GJV52_07030, nfv:FAH67_00935, pfla:Pflav_073950, nsf:FAH66_01025, wei:EQG49_06755, nsf:FAH66_06400, jaz:YQ44_19750, meku:HUW50_07380, nel:NELON_08385, amah:DLM_0754, nsf:FAH66_05405, nfv:FAH67_02040, daa:AKL17_2636, teq:TEQUI_0452, mcub:MCBB_1047, nfv:FAH67_05145, nsf:FAH66_00050, nsf:FAH66_07545, nmj:NM96_05755, nmw:NMAA_0383, nsf:FAH66_05520, nsf:FAH66_01075, nfv:FAH67_01315